Organism: Mus musculus
Category: Metabolite Pathway / Metabolic
Propagated by homology from PW025409

## Summary
A triglyceride (TG, triacylglycerol, TAG, or triacylglyceride) is an ester derived from glycerol and three fatty acids. Triglycerides are the main constituents of body fat in humans and other animals, as well as vegetable fat. They are also present in the blood to enable the bidirectional transference of adipose fat and blood glucose from the liver, and are a major component of human skin oils. (Wikipedia) De novo biosynthesis of triglycerides is also known as the phosphatidic acid pathway, and it is mainly associated with the liver and adipose tissue. All membrane-localized enzymes are coloured dark green in the image. First, dihydroxyacetone phosphate (or glycerone phosphate) from glycolysis is used by the cytosolic enzyme glycerol-3-phosphate dehydrogenase [NAD(+)] to synthesize sn-glycerol 3-phosphate. Second, the mitochondrial outer membrane enzyme glycerol-3-phosphate acyltransferase esterifies an acyl-group to the sn-1 position of sn-glycerol 3-phosphate to form 1-acyl-sn-glycerol 3-phosphate (lysophosphatidic acid or LPA). The next three steps are localized to the endoplasmic reticulum membrane. The enzyme 1-acyl-sn-glycerol-3-phosphate acyltransferase converts LPA into phosphatidic acid (1,2-diacyl-sn-glycerol 3-phosphate) by esterifying an acyl-group to the sn-2 position of the glycerol backbone. Next, magnesium-dependent phosphatidate phosphatase catalyzes the conversion of phosphatidic acid into diacylglycerol. Last, the enzyme diacylglycerol O-acyltransferase synthesizes triacylglycerol from diacylglycerol and a fatty acyl-CoA.

## Reactions among these elements
1. Dihydroxyacetone phosphate + NADH => Glycerol 3-phosphate + NAD; catalysed by Glycerol-3-phosphate dehydrogenase [NAD(+)], cytoplasmic (Gpd1)
2. γ-Linolenoyl-CoA + Glycerol 3-phosphate => Coenzyme A + LysoPA(18:3(6Z,9Z,12Z)/0:0); catalysed by Glycerol-3-phosphate acyltransferase (Gpam)
3. LysoPA(18:3(6Z,9Z,12Z)/0:0) + Oleoyl-CoA => Coenzyme A + PA(18:3(6Z,9Z,12Z)/18:1(9Z)); catalysed by 1-Acyl-sn-glycerol-3-phosphate acyltransferase
4. PA(18:3(6Z,9Z,12Z)/18:1(9Z)) + Water => DG(18:3(6Z,9Z,12Z)/18:1(9Z)/0:0) + Phosphate; catalysed by Phosphatidate phosphatase
5. DG(18:3(6Z,9Z,12Z)/18:1(9Z)/0:0) + γ-Linolenoyl-CoA => TG(18:3(6Z,9Z,12Z)/18:1(9Z)/18:3(6Z,9Z,12Z)) + Coenzyme A; catalysed by Diacylglycerol O-acyltransferase

## Proteins
Glycerol-3-phosphate dehydrogenase [NAD(+)], cytoplasmic (Gpd1, P13707); Glycerol-3-phosphate dehydrogenase [NAD(+)], cytoplasmic (Gpd1, Q5DTS5); Glycerol-3-phosphate acyltransferase; 1-acyl-sn-glycerol-3-phosphate acyltransferase

## Genes in the diagram
Gpam, Agpat1, Lpin1, Dgat1

## Metabolites
Coenzyme A; DG(18:3(6Z,9Z,12Z)/18:1(9Z)/0:0); Dihydroxyacetone phosphate; Glycerol 3-phosphate; Hydrogen Ion; LysoPA(18:3(6Z,9Z,12Z)/0:0); NAD; NADH; Oleoyl-CoA; PA(18:3(6Z,9Z,12Z)/18:1(9Z)); Phosphate; TG(18:3(6Z,9Z,12Z)/18:1(9Z)/18:3(6Z,9Z,12Z)); Water; γ-Linolenoyl-CoA

## References
PMID 3027100, PMID 3755721, PMID 3015943, PMID 1721057, PMID 16682971, PMID 16141072, PMID 9299423, PMID 14656967, PMID 15367102, PMID 11792863, PMID 11138012, PMID 9789033

Pathway: De Novo Triacylglycerol Biosynthesis TG(18:3(6Z,9Z,12Z)/18:1(9Z)/18:3(6Z,9Z,12Z)) (SMP0137753, PW139421)